Pathway: Monobactam biosynthesis - Chryseobacterium sp. JV274
KEGG pathway chrj00261
Organism: Chryseobacterium sp. JV274 (Prokaryotes > Bacteria > Bacteroidota > Chryseobacterium)
Genes are placed on KEGG's reference pathway by orthology. The organism may not use every step.
Class: Metabolism > Biosynthesis of other secondary metabolites

[Reactions]
* L-Aspartate => 4-Phospho-L-aspartate. ATP + L-Aspartate <=> ADP + 4-Phospho-L-aspartate (R00480, EC 2.7.2.4). Catalysed by aspartate kinase: CHRYMOREF3P_1677; bifunctional aspartokinase / homoserine dehydrogenase 1: CHRYMOREF3P_2110, CHRYMOREF3P_3427.
* Sulfate => Adenylyl sulfate. ATP + Sulfate <=> Diphosphate + Adenylyl sulfate (R00529, EC 2.7.7.4). Catalysed by sulfate adenylyltransferase subunit 1: cysN (CHRYMOREF3P_0529); sulfate adenylyltransferase subunit 2: cysD (CHRYMOREF3P_0528).
* Pyruvate + L-Aspartate 4-semialdehyde => (2S,4S)-4-Hydroxy-2,3,4,5-tetrahydrodipicolinate. L-Aspartate 4-semialdehyde + Pyruvate <=> (2S,4S)-4-Hydroxy-2,3,4,5-tetrahydrodipicolinate + H2O (R10147, EC 4.3.3.7). Catalysed by 4-hydroxy-tetrahydrodipicolinate synthase: CHRYMOREF3P_0424, dapA (CHRYMOREF3P_3739).
* (2S,4S)-4-Hydroxy-2,3,4,5-tetrahydrodipicolinate => 2,3,4,5-Tetrahydrodipicolinate. 2,3,4,5-Tetrahydrodipicolinate + NAD+ + H2O <=> (2S,4S)-4-Hydroxy-2,3,4,5-tetrahydrodipicolinate + NADH + H+ (R04198, EC 1.17.1.8). Catalysed by 4-hydroxy-tetrahydrodipicolinate reductase: dapB (CHRYMOREF3P_4024).
* (2S,4S)-4-Hydroxy-2,3,4,5-tetrahydrodipicolinate => 2,3,4,5-Tetrahydrodipicolinate. 2,3,4,5-Tetrahydrodipicolinate + NADP+ + H2O <=> (2S,4S)-4-Hydroxy-2,3,4,5-tetrahydrodipicolinate + NADPH + H+ (R04199, EC 1.17.1.8). Catalysed by 4-hydroxy-tetrahydrodipicolinate reductase: dapB.

[Other genes on the map]
* asd (CHRYMOREF3P_3179): Aspartate-semialdehyde dehydrogenase [K00133; EC 1.2.1.11]
